Pathway: Folate transport and metabolism - Shigella flexneri 2002017 (serotype Fxv)
KEGG pathway sfe04981
Organism: Shigella flexneri 2002017 (serotype Fxv) (Prokaryotes > Bacteria > Enterobacteria > Shigella)
Genes are placed on KEGG's reference pathway by orthology. The organism may not use every step.
Class: Organismal Systems > Digestive system

## Genes
  ygfA (SFxv_3176): 5,10-methenyltetrahydrofolate synthetase [K01934; EC 6.3.3.2]
  folA (SFxv_0047): Dihydrofolate reductase [K00287; EC 1.5.1.3]
  glyA (SFxv_2854): Serine hydroxymethyltransferase [K00600; EC 2.1.2.1]
  thyA (SFxv_3111): Thymidylate synthase [K00560; EC 2.1.1.45]
  metH (SFxv_4455): B12-dependent homocysteine-N5-methyltetrahydrofolate transmethylase [K00548; EC 2.1.1.13]
